Pathway: Base excision repair - Escherichia coli O44:H18 042 (EAEC)
KEGG pathway elo03410
Organism: Escherichia coli O44:H18 042 (EAEC) (Prokaryotes > Bacteria > Enterobacteria > Escherichia)
Projected from a reference pathway through KEGG orthologs, so not all of it need apply to this organism.
Class: Genetic Information Processing > Replication and repair

[Genes]
nth (EC042_1802): endonuclease III [K10773; EC 3.2.2.-, 4.2.99.18]
ung (EC042_2786): uracil-DNA glycosylase [K03648; EC 3.2.2.27]
mutY (EC042_3168): A/G-specific adenine glycosylase [K03575; EC 3.2.2.31]
mutM (EC042_3942): formamidopyrimidine-DNA glycosylase [K10563; EC 3.2.2.23, 4.2.99.18]
nei (EC042_0731): endonuclease VIII (DNA glycosylase/AP lyase Nei) [K05522; EC 3.2.2.-, 4.2.99.18]
alkA (EC042_2307): DNA-3-methyladenine glycosidase II [K01247; EC 3.2.2.21]
tag (EC042_3855): DNA-3-methyladenine glycosylase 1 [K01246; EC 3.2.2.20]
mug (EC042_3362): G/U mismatch-specific DNA glycosylase [K03649; EC 3.2.2.28]
xthA (EC042_1914): exodeoxyribonuclease III [K01142; EC 3.1.11.2]
nfo (EC042_2392): Probable endonuclease IV [K01151; EC 3.1.21.2]
polA (EC042_4237): DNA polymerase I [K02335; EC 2.7.7.7]
recJ (EC042_3103): single-stranded DNA-specific exonuclease [K07462; EC 3.1.-.-]
ligA (EC042_2620): DNA ligase [K01972; EC 6.5.1.2]
EC042_3979: putative DNA ligase [K01972; EC 6.5.1.2]
